# Ribosome - Enterobacter kobei DSM 13645
KEGG pathway ekb03010
Organism: Enterobacter kobei DSM 13645 (Prokaryotes > Bacteria > Enterobacteria > Enterobacter)
Projected from a reference pathway through KEGG orthologs, so not all of it need apply to this organism.
Only part of this genome's gene assignments is listed here.
Class: Genetic Information Processing > Translation

Genes:
- BFV64_00925: 50S ribosomal protein L11 [K02867]
- BFV64_21505: 50S ribosomal protein L16 [K02878]
- BFV64_15340: 50S ribosomal protein L25 [K02897]
- BFV64_05105: 50S ribosomal protein L31 [K02909]
- BFV64_21425: 30S ribosomal protein S11 [K02948]
- rpsN (BFV64_21475): small subunit ribosomal protein S14 [K02954]
- BFV64_21510: 30S ribosomal protein S3 [K02982]
- BFV64_21055: 30S ribosomal protein S9 [K02996]
